One subsystem of output_orthofinder_from_CFT073 (PaulineGHG/aucomana), a genome-scale metabolic model of an organism or community that the file does not name: 3 reactions and 6 genes.

1. Glycine dehydrogenase (decarboxylating)
   glycine + H+ + a [glycine-cleavage complex H protein] N6-[(R)-lipoyl]-L-lysine <=> a [glycine-cleavage complex H protein] N6-aminomethyldihydrolipoyl-L-lysine + CO2  (cytosol)
   Genes: (UTI89_C3288) or (UTI89_C2932) or (UTI89_C3289)

2. Aminomethyltransferase
   a [glycine-cleavage complex H protein] N6-aminomethyldihydrolipoyl-L-lysine + a tetrahydrofolate <=> a [glycine-cleavage complex H protein] N6-dihydrolipoyl-L-lysine + a 5,10-methylenetetrahydrofolate + ammonium  (cytosol)
   Genes: (UTI89_C2933) or (UTI89_C3290) or (UTI89_C3289)

3. Glycine cleavage system H protein
   a [glycine-cleavage complex H protein] N6-dihydrolipoyl-L-lysine + NAD+ <=> a [glycine-cleavage complex H protein] N6-[(R)-lipoyl]-L-lysine + NADH + H+  (cytosol)
   Genes: (UTI89_C0129) or (UTI89_C3289)

Genes: UTI89_C3288, UTI89_C2932, UTI89_C3289, UTI89_C2933, UTI89_C3290, UTI89_C0129

Subsystem: glycine cleavage